Cardiolipin Biosynthesis CL(10:0/14:1(9Z)/18:1(11Z)/26:1(11Z)) (SMP0003846, PW004644)

Organism: Saccharomyces cerevisiae
Category: Metabolite Pathway / Metabolic

Description
The biosynthesis of cardiolipin (CL) begins in the endoplasmic reticulum. Glycerone phosphate interacts with an NADPH resulting in the release of NADP and glycerol 3-phosphate. Glycerol 3-phosphate reacts with glycerol-3-phosphate O-acyltransferase resulting in the release of 1-acyl-sn-glycerol 3-phosphate (lysophosphatidic acid or LysoPA). The resulting compound reacts with an acyl-CoA via lysophosphatidate acyltransferase, resulting in the release of a phosphatidic acid (PA or 1,2-diacyl-sn-glycerol 3-phosphate). Phosphatidic acid is transported to the mitochondrial outer membrane. Once in, it gets transported into the mitochondrial inner membrane. The phosphatidic acid reacts with cytidine triphosphate through a phosphatidate cytidyltransferase resulting in the release of a CDP-diacylglycerol (CDP-DG). The resulting compound reacts with a glycerol 3-phosphate through a CDP-diacylglycerol-glycerol-3-phosphate 3-phosphatidyltransferase resulting in the release of cytidine monophosphate and phosphatidylglycerophosphate (PGP). PGP reacts with phosphatidylglycerophosphatase GEP4 resulting in the release of phosphatidylglycerol (PG). PG reacts with a CDP-DG through a cardiolipin synthase resulting in the release of CL and cytidine monophosphate. Cardiolipin remodelling begins with the removal of an acyl chain to form 1-monolysocardiolipin (1-MLCL) via the lipase Cld1p. This is followed by the enzyme Taz1p transferring an acyl chain from a phospholipid (e.g. phosphatidylcholine) to reform cardiolipin.

Steps
1. Hydrogen Ion + Glycerone phosphate + NADPH => NADP + Glycerol 3-phosphate
2. (2E)-Hexadecenoyl-CoA + Glycerol 3-phosphate => Coenzyme A + 1-palmitoylglycerol 3-phosphate; enzyme: Glycerol-3-phosphate O-acyltransferase (GPT2, SCT1)
3. Palmityl-CoA + 1-palmitoylglycerol 3-phosphate => Coenzyme A + PA(10:0/14:1(9Z)); enzyme: oleoyl-CoA: lysophosphatidate acyltransferase (LOA1, ALE1, TGL4, SLC1, TGL5)
4. Transport: PA(10:0/14:1(9Z)) [Endoplasmic Reticulum] => PA(10:0/14:1(9Z)) [Mitochondrial Outer Membrane]; transporter: ERMES COMPLEX (MMM1, MDM12, MDM10, MDM34)
5. Transport: PA(10:0/14:1(9Z)) [Mitochondrial Outer Membrane] => PA(10:0/14:1(9Z)) [Inner Membrane]; transporter: Ups1/Mdm35p heterodimer (UPS1, MDM35)
6. Cytidine triphosphate + PA(10:0/14:1(9Z)) + Hydrogen Ion => CDP-DG(10:0/14:1(9Z)) + Pyrophosphate; enzyme: Phosphatidate cytidylyltransferase (CDS1, TAM41); EC 2.7.7.41
7. CDP-DG(10:0/14:1(9Z)) + Glycerol 3-phosphate => Cytidine monophosphate + PGP(16:0/16:0) + Hydrogen Ion; enzyme: CDP-diacylglycerol--glycerol-3-phosphate 3-phosphatidyltransferase (PGS1); EC 2.7.8.5
8. Water + PGP(16:0/16:0) => PG(16:0/16:0) + Phosphate; enzyme: Phosphatidylglycerophosphatase GEP4, mitochondrial (GEP4); EC 3.1.3.27
9. PG(16:0/16:0) + CDP-DG(18:1(11Z)/26:1(11Z)) => Cytidine monophosphate + Hydrogen Ion + CL(10:0/14:1(9Z)/18:1(11Z)/26:1(11Z)); enzyme: Cardiolipin synthase (CMP-forming) (CRD1); EC 2.7.8.41
10. CL(10:0/14:1(9Z)/18:1(11Z)/26:1(11Z)) => CL(10:0/14:1(9Z)/18:1(11Z)/26:1(11Z)) (the change is not specified)
11. CL(10:0/14:1(9Z)/18:1(11Z)/26:1(11Z)) => 1-MLCL(0:0/16:0/16:0/16:0); enzyme: lipase Cldp1 (CENPK1137D_3078)
12. 1-MLCL(0:0/16:0/16:0/16:0) => 2-MLCL(16:0/16:0/16:0/0:0)
13. 2-MLCL(16:0/16:0/16:0/0:0) => 2-MLCL(16:0/16:0/16:0/0:0) (the change is not specified)
14. 2-MLCL(16:0/16:0/16:0/0:0) => CL(10:0/14:1(9Z)/18:1(11Z)/26:1(11Z)); enzyme: transacylase Taz1p (CENPK1137D_1833)

Proteins
Glycerol-3-phosphate O-acyltransferase 2 (GPT2, P36148); Glycerol-3-phosphate O-acyltransferase 1 (SCT1, P32784); acyl-CoA:lyso-phospholipid acyltransferase (ALE1, Q08548); Probable 1-acyl-sn-glycerol-3-phosphate acyltransferase (SLC1, P33333); Lipase 4 (TGL4, P36165); Lysophosphatidic acid:oleoyl-CoA acyltransferase 1 (LOA1, Q06508); Lipase 5 (TGL5, Q12043); CDP-diacylglycerol--glycerol-3-phosphate 3-phosphatidyltransferase (PGS1, P25578); Phosphatidate cytidylyltransferase, mitochondrial (TAM41, P53230); Phosphatidylglycerophosphatase GEP4, mitochondrial (GEP4, P38812); Protein UPS1, mitochondrial (UPS1, Q05776); Mitochondrial distribution and morphology protein 34 (MDM34, P53083); Phosphatidate cytidylyltransferase (CDS1, P38221); Mitochondrial distribution and morphology protein 35 (MDM35, O60200); Maintenance of mitochondrial morphology protein 1 (MMM1, P41800); Mitochondrial distribution and morphology protein 10 (MDM10, P18409); Mitochondrial distribution and morphology protein 12 (MDM12, Q92328); Cardiolipin synthase (CMP-forming) (CRD1, Q07560); lipase Cldp1 (CENPK1137D_3078, N1P9W4); transacylase Taz1p (CENPK1137D_1833, N1NWI7)

Metabolites
(2E)-Hexadecenoyl-CoA; 1-MLCL(0:0/16:0/16:0/16:0); 1-palmitoylglycerol 3-phosphate; 2-MLCL(16:0/16:0/16:0/0:0); CDP-DG(10:0/14:1(9Z)); CDP-DG(18:1(11Z)/26:1(11Z)); CL(10:0/14:1(9Z)/18:1(11Z)/26:1(11Z)); Coenzyme A; Cytidine monophosphate; Cytidine triphosphate; Glycerol 3-phosphate; Glycerone phosphate; Hydrogen Ion; NADP; NADPH; PA(10:0/14:1(9Z)); PG(16:0/16:0); PGP(16:0/16:0); Palmityl-CoA; Phosphate; Pyrophosphate; Water

References
PMID 8196651, PMID 7961476, PMID 15210723, PMID 7476212, PMID 8789261, PMID 9169874, PMID 11544256, PMID 8196765, PMID 24374639, PMID 7608137, PMID 1332308, PMID 8972579, PMID 8203164